TETRAHYDROBIOPTERIN METABOLISM in an organism or community that the file does not name
Subsystem of iCHO2101 (LewisLabUCSD/iCHO3K), a genome-scale metabolic model of an organism or community that the file does not name. It holds 23 reactions and 12 genes.

reaction | equation | compartment | EC | gene rule | PMID
GTPCI: GTP cyclohydrolase I | H2O + GTP => proton + Formate + 7,8-dihydroneopterin 3-triphosphate(4-) | cytosol | 3.5.4.16 | 100750667 | -
PTHPS: 6-pyruvoyltetrahydropterin synthase | 7,8-dihydroneopterin 3-triphosphate(4-) => triphosphate(4-) + 6-pyruvoyl-5,6,7,8-tetrahydropterin | cytosol | 4.2.3.12 | 100750756 | -
SPR: sepiapterin reductase | 2 proton + 2 NADPH(-4) + 6-pyruvoyl-5,6,7,8-tetrahydropterin => 2 NADP(-3) + 5,6,7,8-tetrahydrobiopterin | cytosol | 1.1.1.153 | 100767396 | -
r0398: NADPH:6,7-dihydropteridine oxidoreductase Folate biosynthesis EC:1.5.1.34 | proton + NADPH(-4) + 6,7-dihydrobiopterin <=> NADP(-3) + 5,6,7,8-tetrahydrobiopterin | cytosol | - | - | -
r0399: L-Phenylalanine,tetrahydrobiopterin:oxygen oxidoreductase (4-hydroxylating) Phenylalanine, tyrosine and tryptophan biosynthesis EC:1.14.16.1 | O2 + L-phenylalanine + 5,6,7,8-tetrahydrobiopterin => H2O + L-tyrosine + 6,7-dihydrobiopterin | cytosol | - | - | -
DHPR: 6,7-dihydropteridine reductase | proton + NADH(2-) + 6,7-dihydrobiopterin => NAD(1-) + 5,6,7,8-tetrahydrobiopterin | cytosol | 1.5.1.34 | 100769495 | -
DHPR2: 6,7-dihydropteridine reduction | 5-Methyltetrahydrofolate + 6,7-dihydrobiopterin => proton + 5,10-Methylenetetrahydrofolate + 5,6,7,8-tetrahydrobiopterin | cytosol | - | - | -
r0673: 6-Lactoyl-5,6,7,8-tetrahydropterin:NADP+ 2-oxidoreductase Folate biosynthesis EC:1.1.1.220 | proton + NADPH(-4) + 6-pyruvoyl-5,6,7,8-tetrahydropterin => NADP(-3) + 6-Lactoyl-5,6,7,8-tetrahydropterin | cytosol | 1.1.1.153, 1.1.1.220 | - | -
r0402: Tetrahydrobiopterin:NADP+ oxidoreductase Folate biosynthesis EC:1.1.1.153 | proton + NADPH(-4) + 6-Lactoyl-5,6,7,8-tetrahydropterin => NADP(-3) + 5,6,7,8-tetrahydrobiopterin | cytosol | 1.1.1.153 | - | -
r0708: 2-Amino-4-hydroxy-6-(erythro-1,2,3-trihydroxypropyl) dihydropteridine triphosphate 7,8-8,9-dihydrolase Folate biosynthesis EC:3.5.4.16 | 4 proton + H2O + 7,8-dihydroneopterin 3-triphosphate(4-) <=> 2,5-Diamino-6-(5-triphosphoryl-3,4-trihydroxy-2-oxopentyl)- amino-4-oxopyrimidine | cytosol | 3.5.4.16 | - | -
r0777: GTP 7,8-8,9-dihydrolase Folate biosynthesis EC:3.5.4.16 | 4 proton + 2,5-Diaminopyrimidine nucleoside triphosphate <=> 2,5-Diamino-6-(5-triphosphoryl-3,4-trihydroxy-2-oxopentyl)- amino-4-oxopyrimidine | cytosol | 3.5.4.16 | - | -
GapFill-R04620 | 3 H2O + 7,8-dihydroneopterin 3-triphosphate(4-) <=> 3 hydrogenphosphate + Dihydroneopterin | cytosol | - | (100750903) or (100751196) or (100751774) or (100771587) or (103159036) or (103159088) | -
GTPCIn: GTP cyclohydrolase I, nuclear | H2O + GTP => proton + 7,8-dihydroneopterin 3-triphosphate(4-) + Formate | nucleus | 3.5.4.16 | 100750667 | -
PTHPSn: 6-pyruvoyltetrahydropterin synthase, nuclear | 7,8-dihydroneopterin 3-triphosphate(4-) => triphosphate(4-) + 6-pyruvoyl-5,6,7,8-tetrahydropterin | nucleus | 4.2.3.12 | 100750756 | -
SPRn: sepiapterin reductase, nuclear | 2 proton + 2 NADPH(-4) + 6-pyruvoyl-5,6,7,8-tetrahydropterin => 2 NADP(-3) + 5,6,7,8-tetrahydrobiopterin | nucleus | 1.1.1.153 | 100767396 | -
RE0830N: RE0830 | 4a-hydroxytetrahydrobiopterin <=> H2O + 7,8-Dihydrobiopterin | nucleus | - | (100767749) or (100762703) | -
RE2660N: RE2660 | O2-4a-cyclic-tetrahydrobiopterin <=> 7,8-Dihydrobiopterin | nucleus | - | (100767749) or (100762703) | -
RE0830C: RE0830 | 4a-hydroxytetrahydrobiopterin <=> H2O + 7,8-Dihydrobiopterin | cytosol | - | (100767749) or (100762703) | -
RE2660C: RE2660 | O2-4a-cyclic-tetrahydrobiopterin <=> 7,8-Dihydrobiopterin | cytosol | - | (100767749) or (100762703) | -
RE1709N: RE1709 | 4a-hydroxytetrahydrobiopterin <=> H2O + O2-4a-cyclic-tetrahydrobiopterin | nucleus | - | none (spontaneous) | -
RE1709C: RE1709 | 4a-hydroxytetrahydrobiopterin <=> H2O + O2-4a-cyclic-tetrahydrobiopterin | cytosol | - | none (spontaneous) | -
THBPT4ACAMDASE: Tetrahydrobiopterin-4a-carbinolamine dehydratase | 4a-hydroxytetrahydrobiopterin => H2O + 6,7-dihydrobiopterin | cytosol | - | (100767749) or (100762703) | -
r0120: GTP 7,8-8,9-dihydrolase Folate biosynthesis EC:3.5.4.16 | 4 proton + H2O + GTP => Formamidopyrimidine nucleoside triphosphate | cytosol | 3.5.4.16 | - | -

Genes: 100750667, 100750756, 100767749, 100762703, 100767396, 100769495, 100750903, 100751196, 100751774, 100771587, 103159036, 103159088